A KEGG organism pathway
Organism: Pseudomonas monteilii SB3101 (Prokaryotes > Bacteria > other Gammaproteobacteria > Pseudomonas)
Projected from a reference pathway through KEGG orthologs, so not all of it need apply to this organism.

Reaction sequence 1
1. Oxaloacetate + Propanoyl-CoA <=> 2-Methylcitrate. 2-Methylcitrate + CoA <=> Propanoyl-CoA + Oxaloacetate + H2O (R00931, EC 2.3.3.5). Catalysed by 2-methylcitrate synthase: X970_07520.
2. 2-Methylcitrate => 2-Methyl-trans-aconitate. 2-Methylcitrate <=> 2-Methyl-trans-aconitate + H2O (R11263, EC 4.2.1.117). Catalysed by 2-methylcitrate dehydratase (2-methyl-trans-aconitate forming): X970_07525.
3. 2-Methyl-trans-aconitate <=> (Z)-But-2-ene-1,2,3-tricarboxylate (R11264, EC 5.3.3.-). Catalysed by 2-methylaconitate isomerase: X970_07530.
- Alternative to steps 2-3: 2-Methylcitrate => (Z)-But-2-ene-1,2,3-tricarboxylate. 2-Methylcitrate <=> (Z)-But-2-ene-1,2,3-tricarboxylate + H2O (R04424, EC 4.2.1.79). Catalysed by 2-methylcitrate dehydratase: prpD (X970_07535).
4. (Z)-But-2-ene-1,2,3-tricarboxylate <=> (2S,3R)-3-Hydroxybutane-1,2,3-tricarboxylate. (2S,3R)-3-Hydroxybutane-1,2,3-tricarboxylate <=> (Z)-But-2-ene-1,2,3-tricarboxylate + H2O (R04425, EC 4.2.1.99). Catalysed by aconitate hydratase 2 / 2-methylisocitrate dehydratase: X970_07540; aconitate hydratase A / 2-methylisocitrate dehydratase: X970_06415.
5. (2S,3R)-3-Hydroxybutane-1,2,3-tricarboxylate <=> Succinate. (2S,3R)-3-Hydroxybutane-1,2,3-tricarboxylate <=> Pyruvate + Succinate (R00409, EC 4.1.3.30). Catalysed by isocitrate/methylisocitrate lyase: X970_16440; methylisocitrate lyase: prpB (X970_07515).
6. Succinate => Fumarate. Quinone + Succinate <=> Hydroquinone + Fumarate (R02164, EC 1.3.5.1). Catalysed by succinate dehydrogenase flavoprotein subunit: sdhA (X970_16825); succinate dehydrogenase iron-sulfur subunit: sdhB (X970_16820); succinate dehydrogenase cytochrome b subunit: X970_16835; succinate dehydrogenase membrane anchor subunit: X970_16830.
7. Fumarate => (S)-Malate. (S)-Malate <=> Fumarate + H2O (R01082, EC 4.2.1.2). Catalysed by fumarate hydratase, class I: X970_20780; fumarate hydratase, class II: X970_03085, fumC (X970_04880).
8. (S)-Malate => Oxaloacetate. (S)-Malate + NAD+ <=> Oxaloacetate + NADH + H+ (R00342, EC 1.1.1.37). Catalysed by malate dehydrogenase: X970_01675. Alternatively: (S)-Malate + Quinone <=> Oxaloacetate + Hydroquinone (R00361, EC 1.1.5.4). Catalysed by malate dehydrogenase (quinone): X970_02250, X970_06455, X970_07390, X970_13975, X970_19030.

Further reactions
- Propanoyl-CoA <=> Propenoyl-CoA. Electron-transferring flavoprotein + Propanoyl-CoA <=> Reduced electron-transferring flavoprotein + Propenoyl-CoA (R04432, EC 1.3.8.1). Catalysed by butyryl-CoA dehydrogenase: X970_06950.
- Propenoyl-CoA <=> 3-Hydroxypropionyl-CoA. 3-Hydroxypropionyl-CoA <=> Propenoyl-CoA + H2O (R03045, EC 4.2.1.17). Catalysed by enoyl-CoA hydratase: X970_06955, X970_12415; 3-hydroxyacyl-CoA dehydrogenase / enoyl-CoA hydratase / 3-hydroxybutyryl-CoA epimerase / enoyl-CoA isomerase: fadB (X970_06540).
- 3-Oxopropanoate => Acetyl-CoA. 3-Oxopropanoate + CoA + NAD+ <=> Acetyl-CoA + CO2 + NADH + H+ (R00705, EC 1.2.1.18, 1.2.1.27). Catalysed by malonate-semialdehyde dehydrogenase (acetylating) / methylmalonate-semialdehyde dehydrogenase: X970_01405, X970_21860.
- 3-Oxopropanoate => Acetyl-CoA. 3-Oxopropanoate + CoA + NADP+ <=> Acetyl-CoA + CO2 + NADPH + H+ (R00706, EC 1.2.1.18). Catalysed by malonate-semialdehyde dehydrogenase (acetylating) / methylmalonate-semialdehyde dehydrogenase: X970_01405, X970_21860.
- Propanoyl-CoA <=> Propionyladenylate. Propionyladenylate + CoA <=> AMP + Propanoyl-CoA (R00926, EC 6.2.1.1, 6.2.1.17). Catalysed by acetyl-CoA synthetase: X970_06935, X970_18085, X970_22065; propionyl-CoA synthetase: X970_07590, prpE (X970_10490).
- Propionyladenylate <=> Propanoate. ATP + Propanoate <=> Diphosphate + Propionyladenylate (R01354, EC 6.2.1.1, 6.2.1.17). Catalysed by acetyl-CoA synthetase: X970_06935, X970_18085, X970_22065; propionyl-CoA synthetase: X970_07590, prpE.
- Propanoyl phosphate <=> Propanoyl-CoA. Propanoyl-CoA + Orthophosphate <=> Propanoyl phosphate + CoA (R00921, EC 2.3.1.8). Catalysed by phosphate acetyltransferase: X970_02355.
- Thiamin diphosphate + 2-Oxobutanoate => 2-(alpha-Hydroxypropyl)thiamine diphosphate. 2-Oxobutanoate + Thiamin diphosphate <=> 2-(alpha-Hydroxypropyl)thiamine diphosphate + CO2 (R10996, EC 1.2.4.4). Catalysed by 2-oxoisovalerate dehydrogenase E1 component subunit alpha: X970_17920; 2-oxoisovalerate dehydrogenase E1 component subunit beta: X970_17925.
- 2-(alpha-Hydroxypropyl)thiamine diphosphate + Enzyme N6-(lipoyl)lysine <=> Enzyme N6-(S-propyldihydrolipoyl)lysine + Thiamin diphosphate (R10997, EC 1.2.4.4). Catalysed by 2-oxoisovalerate dehydrogenase E1 component subunit alpha: X970_17920; 2-oxoisovalerate dehydrogenase E1 component subunit beta: X970_17925.
- Enzyme N6-(S-propyldihydrolipoyl)lysine => Enzyme N6-(dihydrolipoyl)lysine + Propanoyl-CoA. Propanoyl-CoA + Enzyme N6-(dihydrolipoyl)lysine <=> CoA + Enzyme N6-(S-propyldihydrolipoyl)lysine (R10998, EC 2.3.1.168). Catalysed by 2-oxoisovalerate dehydrogenase E2 component (dihydrolipoyl transacylase): X970_17930.
- Enzyme N6-(dihydrolipoyl)lysine => Enzyme N6-(lipoyl)lysine. Enzyme N6-(dihydrolipoyl)lysine + NAD+ <=> Enzyme N6-(lipoyl)lysine + NADH + H+ (R07618, EC 1.8.1.4). Catalysed by dihydrolipoyl dehydrogenase: X970_16805, X970_17935, X970_25420.
- 3-Oxopropanoate <=> beta-Alanine. L-Alanine + 3-Oxopropanoate <=> Pyruvate + beta-Alanine (R00907, EC 2.6.1.18). Catalysed by beta-alanine--pyruvate transaminase: X970_01400.
- Acetyl-CoA => Malonyl-CoA. ATP + Acetyl-CoA + HCO3- <=> ADP + Orthophosphate + Malonyl-CoA (R00742, EC 6.4.1.2). Catalysed by acetyl-CoA carboxylase, biotin carboxylase subunit: X970_01205; acetyl-CoA carboxylase carboxyl transferase subunit alpha: X970_04160; acetyl-CoA carboxylase carboxyl transferase subunit beta: X970_05895; acetyl-CoA carboxylase biotin carboxyl carrier protein: X970_01210.
- (S)-Methylmalonate semialdehyde => Propanoyl-CoA. (S)-Methylmalonate semialdehyde + CoA + NAD+ <=> Propanoyl-CoA + CO2 + NADH + H+ (R00935, EC 1.2.1.27). Catalysed by malonate-semialdehyde dehydrogenase (acetylating) / methylmalonate-semialdehyde dehydrogenase: X970_01405, X970_21860.
- Succinate <=> Succinyl-CoA. ATP + Succinate + CoA <=> ADP + Orthophosphate + Succinyl-CoA (R00405, EC 6.2.1.5). Catalysed by succinyl-CoA synthetase alpha subunit: X970_16795; succinyl-CoA synthetase beta subunit: sucC (X970_16800).
- Hydroxyacetone => Propane-1,2-diol. Propane-1,2-diol + NAD+ <=> Hydroxyacetone + NADH + H+ (R10717, EC 1.1.1.6). Catalysed by glycerol dehydrogenase: X970_09180, X970_09195.
- (S)-Lactaldehyde <=> Methylglyoxal. (S)-Lactaldehyde + NAD+ <=> Methylglyoxal + NADH + H+ (R10715, EC 1.1.1.6). Catalysed by glycerol dehydrogenase: X970_09180, X970_09195.

Name of this pathway: Propanoate metabolism - Pseudomonas monteilii SB3101
KEGG pathway pmot00640
Class: Metabolism > Carbohydrate metabolism

Modules complete in this genome
- Methylcitrate cycle (M00982)
